AGORA2 Salmonella enterica subsp enterica serovar Montevideo str 413180: Transport, periplasmatic (part 1 of 6)
Organism: Salmonella enterica subsp enterica serovar Montevideo str 413180
1077 reactions.

- (S)-propane-1,2-diol [extracellular space] ⇌ (S)-propane-1,2-diol [periplasm]. (S)-propane-1,2-diol diffusion extracellular to periplasm, no gene assigned.
- (S)-propane-1,2-diol [periplasm] ⇌ (S)-propane-1,2-diol [cytosol]. S-Propane-1,2-diol facilitated transport, periplasmatic, no gene assigned.
- 1,5-Diaminopentane [extracellular space] ⇌ 1,5-Diaminopentane [periplasm]. 1,5-Diaminopentane diffusion extracellular to periplasm, no gene assigned.
- 1,5-Diaminopentane [cytosol] + H+ [periplasm] + L-lysine [periplasm] ⇌ 1,5-Diaminopentane [periplasm] + H+ [cytosol] + L-lysine [cytosol]. Lysine/Cadaverine antiporter, periplasmatic, no gene assigned.
- H+ [periplasm] + L-lysine [periplasm] ⇌ H+ [cytosol] + L-lysine [cytosol]. L-lysine reversible transport via proton symport, periplasmatic, no gene assigned.
- H+ [periplasm] + L-lysine [cytosol] → H+ [cytosol] + L-lysine [periplasm]. L-lysine transport out via proton antiport (cytoplasm to extracellular), periplasmatic, no gene assigned.
- L-lysine [extracellular space] ⇌ L-lysine [periplasm]. L-lysine diffusion extracellular to periplasm, no gene assigned.
- 1,5-Diaminopentane [cytosol] → 1,5-Diaminopentane [periplasm]. 1,5-Diaminopentane (cadaverine) export, periplasmatic, no gene assigned.
- 1-hydroxy S-ibuprofen-glucuronide [extracellular space] ⇌ 1-hydroxy S-ibuprofen-glucuronide [periplasm]. 1-hydroxy S-ibuprofen-glucuronide diffusion extracellular to periplasm, no gene assigned.
- 1-hydroxy S-ibuprofen-glucuronide [periplasm] + H+ [periplasm] → 1-hydroxy S-ibuprofen-glucuronide [cytosol] + H+ [cytosol]. Glucuronate transport in via proton symport (in),1-hydroxy S-ibuprofen-glucuronide, periplasmatic, no gene assigned.
- 1-hydroxy S-ibuprofen [cytosol] → 1-hydroxy S-ibuprofen [periplasm]. beta-glucuronidase reaction product export,1-hydroxy S-ibuprofen, periplasmatic, no gene assigned.
- 1-hydroxy S-ibuprofen [extracellular space] ⇌ 1-hydroxy S-ibuprofen [periplasm]. 1-hydroxy S-ibuprofen diffusion extracellular to periplasm, no gene assigned.
- 1-OH-midazolam-glucuronide [extracellular space] ⇌ 1-OH-midazolam-glucuronide [periplasm]. 1-OH-midazolam-glucuronide diffusion extracellular to periplasm, no gene assigned.
- 1-OH-midazolam-glucuronide [periplasm] + H+ [periplasm] → 1-OH-midazolam-glucuronide [cytosol] + H+ [cytosol]. Glucuronate transport in via proton symport 1-OH-midazolam-glucuronide, periplasmatic, no gene assigned.
- 1-OH-midazolam [cytosol] → 1-OH-midazolam [periplasm]. beta-glucuronidase reaction product export 1-OH-midazolam, periplasmatic, no gene assigned.
- 1-OH-midazolam [extracellular space] ⇌ 1-OH-midazolam [periplasm]. 1-OH-midazolam diffusion extracellular to periplasm, no gene assigned.
- 2-Dehydro-3-deoxy-D-gluconate [extracellular space] ⇌ 2-Dehydro-3-deoxy-D-gluconate [periplasm]. 2-Dehydro-3-deoxy-D-gluconate diffusion extracellular to periplasm, no gene assigned.
- 2-Dehydro-3-deoxy-D-gluconate [periplasm] + H+ [periplasm] ⇌ 2-Dehydro-3-deoxy-D-gluconate [cytosol] + H+ [cytosol]. 2-dehydro-3-deoxy-D-gluconate transport via proton symport, reversible, periplasmatic, no gene assigned.
- 2-Demethylmenaquinone 8 [extracellular space] ⇌ 2-Demethylmenaquinone 8 [periplasm]. 2-Demethylmenaquinone 8 diffusion extracellular to periplasm, no gene assigned.
- 2-Demethylmenaquinone 8 [periplasm] + ATP [cytosol] + H2O [cytosol] → 2-Demethylmenaquinone 8 [cytosol] + ADP [cytosol] + H+ [cytosol] + phosphate [cytosol]. 2-Demethylmenaquinone 8 uptake via ABC transporter, periplasmatic, no gene assigned.
- 2-hydroxy-atorvastatin-acyl-glucuronide [extracellular space] ⇌ 2-hydroxy-atorvastatin-acyl-glucuronide [periplasm]. 2-hydroxy-atorvastatin-acyl-glucuronide diffusion extracellular to periplasm, no gene assigned.
- 2-hydroxy-atorvastatin-acyl-glucuronide [periplasm] + H+ [periplasm] → 2-hydroxy-atorvastatin-acyl-glucuronide [cytosol] + H+ [cytosol]. Glucuronate transport in via proton symport 2-hydroxy-atorvastatin-acyl-glucuronide, periplasmatic, no gene assigned.
- 2-hydroxy-atorvastatin-acid / ortho-hydroxy-atorvastatin acid [cytosol] → 2-hydroxy-atorvastatin-acid / ortho-hydroxy-atorvastatin acid [periplasm]. beta-glucuronidase reaction product export 2-hydroxy-atorvastatin-acid / ortho-hydroxy-atorvastatin acid, periplasmatic, no gene assigned.
- 2-hydroxy-atorvastatin-acid / ortho-hydroxy-atorvastatin acid [extracellular space] ⇌ 2-hydroxy-atorvastatin-acid / ortho-hydroxy-atorvastatin acid [periplasm]. 2-hydroxy-atorvastatin-acid / ortho-hydroxy-atorvastatin acid diffusion extracellular to periplasm, no gene assigned.
- 2-hydroxy-atorvastatin-lactone-glucuronide [extracellular space] ⇌ 2-hydroxy-atorvastatin-lactone-glucuronide [periplasm]. 2-hydroxy-atorvastatin-lactone-glucuronide diffusion extracellular to periplasm, no gene assigned.
- 2-hydroxy-atorvastatin-lactone-glucuronide [periplasm] + H+ [periplasm] → 2-hydroxy-atorvastatin-lactone-glucuronide [cytosol] + H+ [cytosol]. Glucuronate transport in via proton symport 2-hydroxy-atorvastatin-lactone-glucuronide, periplasmatic, no gene assigned.
- 2-hydroxy-atorvastatin-lactone / ortho-hydroxy-atorvastatin lactone [cytosol] → 2-hydroxy-atorvastatin-lactone / ortho-hydroxy-atorvastatin lactone [periplasm]. beta-glucuronidase reaction product export 2-hydroxy-atorvastatin-lactone / ortho-hydroxy-atorvastatin lactone, periplasmatic, no gene assigned.
- 2-hydroxy-atorvastatin-lactone / ortho-hydroxy-atorvastatin lactone [extracellular space] ⇌ 2-hydroxy-atorvastatin-lactone / ortho-hydroxy-atorvastatin lactone [periplasm]. 2-hydroxy-atorvastatin-lactone / ortho-hydroxy-atorvastatin lactone diffusion extracellular to periplasm, no gene assigned.
- 2-hydroxy S-ibuprofen-glucuronide [extracellular space] ⇌ 2-hydroxy S-ibuprofen-glucuronide [periplasm]. 2-hydroxy S-ibuprofen-glucuronide diffusion extracellular to periplasm, no gene assigned.
- 2-hydroxy S-ibuprofen-glucuronide [periplasm] + H+ [periplasm] → 2-hydroxy S-ibuprofen-glucuronide [cytosol] + H+ [cytosol]. Glucuronate transport in via proton symport (in),2-hydroxy S-ibuprofen-glucuronide, periplasmatic, no gene assigned.
- 2-hydroxy-S-ibuprofen [cytosol] → 2-hydroxy-S-ibuprofen [periplasm]. beta-glucuronidase reaction product export,2-hydroxy-S-ibuprofen, periplasmatic, no gene assigned.
- 2-hydroxy-S-ibuprofen [extracellular space] ⇌ 2-hydroxy-S-ibuprofen [periplasm]. 2-hydroxy-S-ibuprofen diffusion extracellular to periplasm, no gene assigned.
- 2-Hydroxy Carbamazepine Glucuronide [extracellular space] ⇌ 2-Hydroxy Carbamazepine Glucuronide [periplasm]. 2-Hydroxy Carbamazepine Glucuronide diffusion extracellular to periplasm, no gene assigned.
- 2-Hydroxy Carbamazepine Glucuronide [periplasm] + H+ [periplasm] → 2-Hydroxy Carbamazepine Glucuronide [cytosol] + H+ [cytosol]. Glucuronate transport in via proton symport 2-Hydroxy Carbamazepine Glucuronide, periplasmatic, no gene assigned.
- 2-Hydroxycarbamazepine [cytosol] → 2-Hydroxycarbamazepine [periplasm]. beta-glucuronidase reaction product export 2-Hydroxycarbamazepine, periplasmatic, no gene assigned.
- 2-Hydroxycarbamazepine [extracellular space] ⇌ 2-Hydroxycarbamazepine [periplasm]. 2-Hydroxycarbamazepine diffusion extracellular to periplasm, no gene assigned.
- 2-Hydroxymetronidazole Glucuronide [extracellular space] ⇌ 2-Hydroxymetronidazole Glucuronide [periplasm]. 2-Hydroxymetronidazole Glucuronide diffusion extracellular to periplasm, no gene assigned.
- 2-Hydroxymetronidazole Glucuronide [periplasm] + H+ [periplasm] → 2-Hydroxymetronidazole Glucuronide [cytosol] + H+ [cytosol]. Glucuronate transport in via proton symport 2-Hydroxymetronidazole Glucuronide, periplasmatic, no gene assigned.
- 2-Hydroxymetronidazole [cytosol] → 2-Hydroxymetronidazole [periplasm]. beta-glucuronidase reaction product export 2-Hydroxymetronidazole, periplasmatic, no gene assigned.
- 2-Hydroxymetronidazole [extracellular space] ⇌ 2-Hydroxymetronidazole [periplasm]. 2-Hydroxymetronidazole diffusion extracellular to periplasm, no gene assigned.
- (3,4-dihydroxyphenyl)acetate [extracellular space] ⇌ (3,4-dihydroxyphenyl)acetate [periplasm]. (3,4-dihydroxyphenyl)acetate diffusion extracellular to periplasm, no gene assigned.
- (3,4-dihydroxyphenyl)acetate [periplasm] + H+ [periplasm] ⇌ (3,4-dihydroxyphenyl)acetate [cytosol] + H+ [cytosol]. (3,4-dihydroxyphenyl)acetate transport in via proton symport reversible, periplasmatic, no gene assigned.
- L-dopa [extracellular space] ⇌ L-dopa [periplasm]. L-dopa diffusion extracellular to periplasm, no gene assigned.
- L-dopa [periplasm] + Dopamine [cytosol] ⇌ L-dopa [cytosol] + Dopamine [periplasm]. L-Dopa/Dopamine antiport, periplasmatic, no gene assigned.
- Dopamine [extracellular space] ⇌ Dopamine [periplasm]. Dopamine diffusion extracellular to periplasm, no gene assigned.
- 3-hydroxy S-ibuprofen-glucuronide [extracellular space] ⇌ 3-hydroxy S-ibuprofen-glucuronide [periplasm]. 3-hydroxy S-ibuprofen-glucuronide diffusion extracellular to periplasm, no gene assigned.
- 3-hydroxy S-ibuprofen-glucuronide [periplasm] + H+ [periplasm] → 3-hydroxy S-ibuprofen-glucuronide [cytosol] + H+ [cytosol]. Glucuronate transport in via proton symport (in),3-hydroxy S-ibuprofen-glucuronide, periplasmatic, no gene assigned.
- 3-hydroxy S-ibuprofen [cytosol] → 3-hydroxy S-ibuprofen [periplasm]. beta-glucuronidase reaction product export,3-hydroxy S-ibuprofen, periplasmatic, no gene assigned.
- 3-hydroxy S-ibuprofen [extracellular space] ⇌ 3-hydroxy S-ibuprofen [periplasm]. 3-hydroxy S-ibuprofen diffusion extracellular to periplasm, no gene assigned.
- 3-Hydroxyphenylacetate [extracellular space] ⇌ 3-Hydroxyphenylacetate [periplasm]. 3-Hydroxyphenylacetate diffusion extracellular to periplasm, no gene assigned.
- 3-Hydroxyphenylacetate [periplasm] + H+ [periplasm] ⇌ 3-Hydroxyphenylacetate [cytosol] + H+ [cytosol]. 3-Hydroxyphenylacetate transport in via proton symport reversible, periplasmatic, no gene assigned.
- 3-methoxy-acetaminophen [cytosol] → 3-methoxy-acetaminophen [periplasm]. beta-glucuronidase reaction product export 3-methoxy-acetaminophen, periplasmatic, no gene assigned.
- 3-methoxy-acetaminophen [extracellular space] ⇌ 3-methoxy-acetaminophen [periplasm]. 3-methoxy-acetaminophen diffusion extracellular to periplasm, no gene assigned.
- 3-Hydroxy Carbamazepine Glucuronide [extracellular space] ⇌ 3-Hydroxy Carbamazepine Glucuronide [periplasm]. 3-Hydroxy Carbamazepine Glucuronide diffusion extracellular to periplasm, no gene assigned.
- 3-Hydroxy Carbamazepine Glucuronide [periplasm] + H+ [periplasm] → 3-Hydroxy Carbamazepine Glucuronide [cytosol] + H+ [cytosol]. Glucuronate transport in via proton symport 3-Hydroxy Carbamazepine Glucuronide, periplasmatic, no gene assigned.
- 3-Hydroxycarbamazepine [cytosol] → 3-Hydroxycarbamazepine [periplasm]. beta-glucuronidase reaction product export 3-Hydroxycarbamazepine, periplasmatic, no gene assigned.
- 3-Hydroxycarbamazepine [extracellular space] ⇌ 3-Hydroxycarbamazepine [periplasm]. 3-Hydroxycarbamazepine diffusion extracellular to periplasm, no gene assigned.
- 3-Hydroxydesloratadine Glucuronide [extracellular space] ⇌ 3-Hydroxydesloratadine Glucuronide [periplasm]. 3-Hydroxydesloratadine Glucuronide diffusion extracellular to periplasm, no gene assigned.
- 3-Hydroxydesloratadine Glucuronide [periplasm] + H+ [periplasm] → 3-Hydroxydesloratadine Glucuronide [cytosol] + H+ [cytosol]. Glucuronate transport in via proton symport 3-Hydroxydesloratadine Glucuronide, periplasmatic, no gene assigned.
- 3-Hydroxydesloratadine [cytosol] → 3-Hydroxydesloratadine [periplasm]. beta-glucuronidase reaction product export 3-Hydroxydesloratadine, periplasmatic, no gene assigned.
- 3-Hydroxydesloratadine [extracellular space] ⇌ 3-Hydroxydesloratadine [periplasm]. 3-Hydroxydesloratadine diffusion extracellular to periplasm, no gene assigned.
- 3-Hydroxy N-Desethylamiodarone Glucuronide (3-Hydroxy_MDEA_Glc) (M15) [extracellular space] ⇌ 3-Hydroxy N-Desethylamiodarone Glucuronide (3-Hydroxy_MDEA_Glc) (M15) [periplasm]. 3-Hydroxy N-Desethylamiodarone Glucuronide (3-Hydroxy_MDEA_Glc) (M15) diffusion extracellular to periplasm, no gene assigned.
- 3-Hydroxy N-Desethylamiodarone Glucuronide (3-Hydroxy_MDEA_Glc) (M15) [periplasm] + H+ [periplasm] → 3-Hydroxy N-Desethylamiodarone Glucuronide (3-Hydroxy_MDEA_Glc) (M15) [cytosol] + H+ [cytosol]. Glucuronate transport in via proton symport 3-Hydroxy N-Desethylamiodarone Glucuronide (3-Hydroxy_MDEA_Glc) (M15), periplasmatic, no gene assigned.
- 3-Hydroxy N-Desethylamiodarone (3-Hydroxy_MDEA) (M8) [cytosol] → 3-Hydroxy N-Desethylamiodarone (3-Hydroxy_MDEA) (M8) [periplasm]. beta-glucuronidase reaction product export 3-Hydroxy N-Desethylamiodarone (3-Hydroxy_MDEA) (M8), periplasmatic, no gene assigned.
- 3-Hydroxy N-Desethylamiodarone (3-Hydroxy_MDEA) (M8) [extracellular space] ⇌ 3-Hydroxy N-Desethylamiodarone (3-Hydroxy_MDEA) (M8) [periplasm]. 3-Hydroxy N-Desethylamiodarone (3-Hydroxy_MDEA) (M8) diffusion extracellular to periplasm, no gene assigned.
- 3-Hydroxymorphinan O-Glucuronide [extracellular space] ⇌ 3-Hydroxymorphinan O-Glucuronide [periplasm]. 3-Hydroxymorphinan O-Glucuronide diffusion extracellular to periplasm, no gene assigned.
- 3-Hydroxymorphinan O-Glucuronide [periplasm] + H+ [periplasm] → 3-Hydroxymorphinan O-Glucuronide [cytosol] + H+ [cytosol]. Glucuronate transport in via proton symport 3-Hydroxymorphinan O-Glucuronide, periplasmatic, no gene assigned.
- 3-Hydroxymorphinan [cytosol] → 3-Hydroxymorphinan [periplasm]. beta-glucuronidase reaction product export 3-Hydroxymorphinan, periplasmatic, no gene assigned.
- 3-Hydroxymorphinan [extracellular space] ⇌ 3-Hydroxymorphinan [periplasm]. 3-Hydroxymorphinan diffusion extracellular to periplasm, no gene assigned.
- 4-Aminobutanoate [extracellular space] ⇌ 4-Aminobutanoate [periplasm]. 4-Aminobutanoate diffusion extracellular to periplasm, no gene assigned.
- 4-Aminobutanoate [periplasm] + H+ [periplasm] ⇌ 4-Aminobutanoate [cytosol] + H+ [cytosol]. Transport of 4-Aminobutyrate  via Proton Symport, Reversible, periplasmatic, no gene assigned.
- 4-Dehydroxytempol 1-O-Glucuronide [extracellular space] ⇌ 4-Dehydroxytempol 1-O-Glucuronide [periplasm]. 4-Dehydroxytempol 1-O-Glucuronide diffusion extracellular to periplasm, no gene assigned.
- 4-Dehydroxytempol 1-O-Glucuronide [periplasm] + H+ [periplasm] → 4-Dehydroxytempol 1-O-Glucuronide [cytosol] + H+ [cytosol]. Glucuronate transport in via proton symport 4-Dehydroxytempol 1-O-Glucuronide, periplasmatic, no gene assigned.
- 4-Dehydroxytempol [cytosol] → 4-Dehydroxytempol [periplasm]. beta-glucuronidase reaction product export 4-Dehydroxytempol, periplasmatic, no gene assigned.
- 4-Dehydroxytempol [extracellular space] ⇌ 4-Dehydroxytempol [periplasm]. 4-Dehydroxytempol diffusion extracellular to periplasm, no gene assigned.
- 4-OH-midazolam-glucuronide [extracellular space] ⇌ 4-OH-midazolam-glucuronide [periplasm]. 4-OH-midazolam-glucuronide diffusion extracellular to periplasm, no gene assigned.
- 4-OH-midazolam-glucuronide [periplasm] + H+ [periplasm] → 4-OH-midazolam-glucuronide [cytosol] + H+ [cytosol]. Glucuronate transport in via proton symport 4-OH-midazolam-glucuronide, periplasmatic, no gene assigned.
- (4-hydroxyphenyl)acetaldehyde [extracellular space] ⇌ (4-hydroxyphenyl)acetaldehyde [periplasm]. (4-hydroxyphenyl)acetaldehyde diffusion extracellular to periplasm, no gene assigned.
- (4-hydroxyphenyl)acetaldehyde [periplasm] + H+ [periplasm] ⇌ (4-hydroxyphenyl)acetaldehyde [cytosol] + H+ [cytosol]. (4-hydroxyphenyl)acetaldehyde transport in via proton symport reversible, periplasmatic, no gene assigned.
- 4-OH-midazolam [cytosol] → 4-OH-midazolam [periplasm]. beta-glucuronidase reaction product export 4-OH-midazolam, periplasmatic, no gene assigned.
- 4-OH-midazolam [extracellular space] ⇌ 4-OH-midazolam [periplasm]. 4-OH-midazolam diffusion extracellular to periplasm, no gene assigned.
- 4-Hydroxydiclofenac Glucuronide [extracellular space] ⇌ 4-Hydroxydiclofenac Glucuronide [periplasm]. 4-Hydroxydiclofenac Glucuronide diffusion extracellular to periplasm, no gene assigned.
- 4-Hydroxydiclofenac Glucuronide [periplasm] + H+ [periplasm] → 4-Hydroxydiclofenac Glucuronide [cytosol] + H+ [cytosol]. Glucuronate transport in via proton symport 4-Hydroxydiclofenac Glucuronide, periplasmatic, no gene assigned.
- 4-Hydroxydiclofenac [cytosol] → 4-Hydroxydiclofenac [periplasm]. beta-glucuronidase reaction product export 4-Hydroxydiclofenac, periplasmatic, no gene assigned.
- 4-Hydroxydiclofenac [extracellular space] ⇌ 4-Hydroxydiclofenac [periplasm]. 4-Hydroxydiclofenac diffusion extracellular to periplasm, no gene assigned.
- 4-Hydroxybenzyl Ketoprofen Glucuronide [extracellular space] ⇌ 4-Hydroxybenzyl Ketoprofen Glucuronide [periplasm]. 4-Hydroxybenzyl Ketoprofen Glucuronide diffusion extracellular to periplasm, no gene assigned.
- 4-Hydroxybenzyl Ketoprofen Glucuronide [periplasm] + H+ [periplasm] → 4-Hydroxybenzyl Ketoprofen Glucuronide [cytosol] + H+ [cytosol]. Glucuronate transport in via proton symport 4-Hydroxybenzyl Ketoprofen Glucuronide, periplasmatic, no gene assigned.
- 4-Hydroxybenzyl Ketoprofen [cytosol] → 4-Hydroxybenzyl Ketoprofen [periplasm]. beta-glucuronidase reaction product export 4-Hydroxybenzyl Ketoprofen, periplasmatic, no gene assigned.
- 4-Hydroxybenzyl Ketoprofen [extracellular space] ⇌ 4-Hydroxybenzyl Ketoprofen [periplasm]. 4-Hydroxybenzyl Ketoprofen diffusion extracellular to periplasm, no gene assigned.
- 4-Hydroxy Levamisole Glucuronide [extracellular space] ⇌ 4-Hydroxy Levamisole Glucuronide [periplasm]. 4-Hydroxy Levamisole Glucuronide diffusion extracellular to periplasm, no gene assigned.
- 4-Hydroxy Levamisole Glucuronide [periplasm] + H+ [periplasm] → 4-Hydroxy Levamisole Glucuronide [cytosol] + H+ [cytosol]. Glucuronate transport in via proton symport 4-Hydroxy Levamisole Glucuronide, periplasmatic, no gene assigned.
- 4-Hydroxy Levamisole (M1) [cytosol] → 4-Hydroxy Levamisole (M1) [periplasm]. beta-glucuronidase reaction product export 4-Hydroxy Levamisole (M1), periplasmatic, no gene assigned.
- 4-Hydroxy Levamisole (M1) [extracellular space] ⇌ 4-Hydroxy Levamisole (M1) [periplasm]. 4-Hydroxy Levamisole (M1) diffusion extracellular to periplasm, no gene assigned.
- 4-Hydroxymethamphetamine Glucuronide [extracellular space] ⇌ 4-Hydroxymethamphetamine Glucuronide [periplasm]. 4-Hydroxymethamphetamine Glucuronide diffusion extracellular to periplasm, no gene assigned.
- 4-Hydroxymethamphetamine Glucuronide [periplasm] + H+ [periplasm] → 4-Hydroxymethamphetamine Glucuronide [cytosol] + H+ [cytosol]. Glucuronate transport in via proton symport 4-Hydroxymethamphetamine Glucuronide, periplasmatic, no gene assigned.
- 4-Hydroxymethamphetamine [cytosol] → 4-Hydroxymethamphetamine [periplasm]. beta-glucuronidase reaction product export 4-Hydroxymethamphetamine, periplasmatic, no gene assigned.
- 4-Hydroxymethamphetamine [extracellular space] ⇌ 4-Hydroxymethamphetamine [periplasm]. 4-Hydroxymethamphetamine diffusion extracellular to periplasm, no gene assigned.
- 4-Hydroxypropranolol Glucuronide [extracellular space] ⇌ 4-Hydroxypropranolol Glucuronide [periplasm]. 4-Hydroxypropranolol Glucuronide diffusion extracellular to periplasm, no gene assigned.
- 4-Hydroxypropranolol Glucuronide [periplasm] + H+ [periplasm] → 4-Hydroxypropranolol Glucuronide [cytosol] + H+ [cytosol]. Glucuronate transport in via proton symport 4-Hydroxypropranolol Glucuronide, periplasmatic, no gene assigned.
- 4-Hydroxypropanolol [cytosol] → 4-Hydroxypropanolol [periplasm]. beta-glucuronidase reaction product export 4-Hydroxypropanolol, periplasmatic, no gene assigned.
- 4-Hydroxypropanolol [extracellular space] ⇌ 4-Hydroxypropanolol [periplasm]. 4-Hydroxypropanolol diffusion extracellular to periplasm, no gene assigned.
- 4-Hydroxy Triazolam Glucuronide [extracellular space] ⇌ 4-Hydroxy Triazolam Glucuronide [periplasm]. 4-Hydroxy Triazolam Glucuronide diffusion extracellular to periplasm, no gene assigned.
- 4-Hydroxy Triazolam Glucuronide [periplasm] + H+ [periplasm] → 4-Hydroxy Triazolam Glucuronide [cytosol] + H+ [cytosol]. Glucuronate transport in via proton symport 4-Hydroxy Triazolam Glucuronide, periplasmatic, no gene assigned.
- 4-Hydroxytriazolam [cytosol] → 4-Hydroxytriazolam [periplasm]. beta-glucuronidase reaction product export 4-Hydroxytriazolam, periplasmatic, no gene assigned.
- 4-Hydroxytriazolam [extracellular space] ⇌ 4-Hydroxytriazolam [periplasm]. 4-Hydroxytriazolam diffusion extracellular to periplasm, no gene assigned.
- 4-Hydroxyvoriconazole Glucuronide [extracellular space] ⇌ 4-Hydroxyvoriconazole Glucuronide [periplasm]. 4-Hydroxyvoriconazole Glucuronide diffusion extracellular to periplasm, no gene assigned.
- 4-Hydroxyvoriconazole Glucuronide [periplasm] + H+ [periplasm] → 4-Hydroxyvoriconazole Glucuronide [cytosol] + H+ [cytosol]. Glucuronate transport in via proton symport 4-Hydroxyvoriconazole Glucuronide, periplasmatic, no gene assigned.
- 4-Hydroxyvoriconazole [cytosol] → 4-Hydroxyvoriconazole [periplasm]. beta-glucuronidase reaction product export 4-Hydroxyvoriconazole, periplasmatic, no gene assigned.
- 4-Hydroxyvoriconazole [extracellular space] ⇌ 4-Hydroxyvoriconazole [periplasm]. 4-Hydroxyvoriconazole diffusion extracellular to periplasm, no gene assigned.
- 5-Fluorouracil [extracellular space] ⇌ 5-Fluorouracil [periplasm]. 5-Fluorouracil diffusion extracellular to periplasm, no gene assigned.
- 5-Fluorouracil [periplasm] ⇌ 5-Fluorouracil [cytosol]. 5-Fluorouracil transport via Faciliated Diffusion, periplasmatic, no gene assigned.
- 5-hydroxy-fluvastatin-glucuronide [extracellular space] ⇌ 5-hydroxy-fluvastatin-glucuronide [periplasm]. 5-hydroxy-fluvastatin-glucuronide diffusion extracellular to periplasm, no gene assigned.
- 5-hydroxy-fluvastatin-glucuronide [periplasm] + H+ [periplasm] → 5-hydroxy-fluvastatin-glucuronide [cytosol] + H+ [cytosol]. Glucuronate transport in via proton symport 5-hydroxy-fluvastatin-glucuronide, periplasmatic, no gene assigned.
- 5-hydroxy-fluvastatin [cytosol] → 5-hydroxy-fluvastatin [periplasm]. beta-glucuronidase reaction product export 5-hydroxy-fluvastatin, periplasmatic, no gene assigned.
- 5-hydroxy-fluvastatin [extracellular space] ⇌ 5-hydroxy-fluvastatin [periplasm]. 5-hydroxy-fluvastatin diffusion extracellular to periplasm, no gene assigned.
- 5-Hydroxy-Sulfapyridine-O-Glucuronide [extracellular space] ⇌ 5-Hydroxy-Sulfapyridine-O-Glucuronide [periplasm]. 5-Hydroxy-Sulfapyridine-O-Glucuronide diffusion extracellular to periplasm, no gene assigned.
- 5-Hydroxy-Sulfapyridine-O-Glucuronide [periplasm] + H+ [periplasm] → 5-Hydroxy-Sulfapyridine-O-Glucuronide [cytosol] + H+ [cytosol]. Glucuronate transport in via proton symport 5-Hydroxy-Sulfapyridine-O-Glucuronide, periplasmatic, no gene assigned.
- 5-Hydroxy-Sulfapyridine [cytosol] → 5-Hydroxy-Sulfapyridine [periplasm]. beta-glucuronidase reaction product export 5-Hydroxy-Sulfapyridine, periplasmatic, no gene assigned.
- 5-Hydroxy-Sulfapyridine [extracellular space] ⇌ 5-Hydroxy-Sulfapyridine [periplasm]. 5-Hydroxy-Sulfapyridine diffusion extracellular to periplasm, no gene assigned.
- 6-beta-OH-gliclazide-glucuronide [extracellular space] ⇌ 6-beta-OH-gliclazide-glucuronide [periplasm]. 6-beta-OH-gliclazide-glucuronide diffusion extracellular to periplasm, no gene assigned.
- 6-beta-OH-gliclazide-glucuronide [periplasm] + H+ [periplasm] → 6-beta-OH-gliclazide-glucuronide [cytosol] + H+ [cytosol]. Glucuronate transport in via proton symport 6-beta-OH-gliclazide-glucuronide, periplasmatic, no gene assigned.
- 6-beta-OH-gliclazide [cytosol] → 6-beta-OH-gliclazide [periplasm]. beta-glucuronidase reaction product export 6-beta-OH-gliclazide, periplasmatic, no gene assigned.
- 6-beta-OH-gliclazide [extracellular space] ⇌ 6-beta-OH-gliclazide [periplasm]. 6-beta-OH-gliclazide diffusion extracellular to periplasm, no gene assigned.
- 6-hydroxy-fluvastatin-glucuronide [extracellular space] ⇌ 6-hydroxy-fluvastatin-glucuronide [periplasm]. 6-hydroxy-fluvastatin-glucuronide diffusion extracellular to periplasm, no gene assigned.
- 6-hydroxy-fluvastatin-glucuronide [periplasm] + H+ [periplasm] → 6-hydroxy-fluvastatin-glucuronide [cytosol] + H+ [cytosol]. Glucuronate transport in via proton symport 6-hydroxy-fluvastatin-glucuronide, periplasmatic, no gene assigned.
- 6-hydroxy-fluvastatin [cytosol] → 6-hydroxy-fluvastatin [periplasm]. beta-glucuronidase reaction product export 6-hydroxy-fluvastatin, periplasmatic, no gene assigned.
- 6-hydroxy-fluvastatin [extracellular space] ⇌ 6-hydroxy-fluvastatin [periplasm]. 6-hydroxy-fluvastatin diffusion extracellular to periplasm, no gene assigned.
- 7-Aminoclonazepam [extracellular space] ⇌ 7-Aminoclonazepam [periplasm]. 7-Aminoclonazepam diffusion extracellular to periplasm, no gene assigned.
- 7-beta-OH-gliclazide-glucuronide [extracellular space] ⇌ 7-beta-OH-gliclazide-glucuronide [periplasm]. 7-beta-OH-gliclazide-glucuronide diffusion extracellular to periplasm, no gene assigned.
- 7-beta-OH-gliclazide-glucuronide [periplasm] + H+ [periplasm] → 7-beta-OH-gliclazide-glucuronide [cytosol] + H+ [cytosol]. Glucuronate transport in via proton symport (in),7-beta-OH-gliclazide-glucuronide, periplasmatic, no gene assigned.
- 7-beta-OH-gliclazide [cytosol] → 7-beta-OH-gliclazide [periplasm]. beta-glucuronidase reaction product export,7-beta-OH-gliclazide, periplasmatic, no gene assigned.
- 7-beta-OH-gliclazide [extracellular space] ⇌ 7-beta-OH-gliclazide [periplasm]. 7-beta-OH-gliclazide diffusion extracellular to periplasm, no gene assigned.
- 7-hydroxy-Efavirenz Glucuronide [extracellular space] ⇌ 7-hydroxy-Efavirenz Glucuronide [periplasm]. 7-hydroxy-Efavirenz Glucuronide diffusion extracellular to periplasm, no gene assigned.
- 7-hydroxy-Efavirenz Glucuronide [periplasm] + H+ [periplasm] → 7-hydroxy-Efavirenz Glucuronide [cytosol] + H+ [cytosol]. Glucuronate transport in via proton symport 7-hydroxy-Efavirenz Glucuronide, periplasmatic, no gene assigned.
- 7-hydroxy-Efavirenz [cytosol] → 7-hydroxy-Efavirenz [periplasm]. beta-glucuronidase reaction product export 7-hydroxy-Efavirenz, periplasmatic, no gene assigned.
- 7-hydroxy-Efavirenz [extracellular space] ⇌ 7-hydroxy-Efavirenz [periplasm]. 7-hydroxy-Efavirenz diffusion extracellular to periplasm, no gene assigned.
- 8,14-Dihydroxyefavirenz Glucuronide [extracellular space] ⇌ 8,14-Dihydroxyefavirenz Glucuronide [periplasm]. 8,14-Dihydroxyefavirenz Glucuronide diffusion extracellular to periplasm, no gene assigned.
- 8,14-Dihydroxyefavirenz Glucuronide [periplasm] + H+ [periplasm] → 8,14-Dihydroxyefavirenz Glucuronide [cytosol] + H+ [cytosol]. Glucuronate transport in via proton symport 8 14-Dihydroxyefavirenz Glucuronide, periplasmatic, no gene assigned.
- 8,14-Dihydroxyefavirenz [cytosol] → 8,14-Dihydroxyefavirenz [periplasm]. beta-glucuronidase reaction product export 8 14-Dihydroxyefavirenz, periplasmatic, no gene assigned.
- 8,14-Dihydroxyefavirenz [extracellular space] ⇌ 8,14-Dihydroxyefavirenz [periplasm]. 8,14-Dihydroxyefavirenz diffusion extracellular to periplasm, no gene assigned.
- 8-hydroxy-Efavirenz Glucuronide [extracellular space] ⇌ 8-hydroxy-Efavirenz Glucuronide [periplasm]. 8-hydroxy-Efavirenz Glucuronide diffusion extracellular to periplasm, no gene assigned.
- 8-hydroxy-Efavirenz Glucuronide [periplasm] + H+ [periplasm] → 8-hydroxy-Efavirenz Glucuronide [cytosol] + H+ [cytosol]. Glucuronate transport in via proton symport 8-hydroxy-Efavirenz Glucuronide, periplasmatic, no gene assigned.
- 8-hydroxy-Efavirenz [cytosol] → 8-hydroxy-Efavirenz [periplasm]. beta-glucuronidase reaction product export 8-hydroxy-Efavirenz, periplasmatic, no gene assigned.
- 8-hydroxy-Efavirenz [extracellular space] ⇌ 8-hydroxy-Efavirenz [periplasm]. 8-hydroxy-Efavirenz diffusion extracellular to periplasm, no gene assigned.
- Acetaldehyde [extracellular space] ⇌ Acetaldehyde [periplasm]. acetaldehyde diffusion extracellular to periplasm, no gene assigned.
- Acetaldehyde [periplasm] ⇌ Acetaldehyde [cytosol]. Acetaldehyde Reversible Transport, periplasmatic, no gene assigned.
- N-acetyl-D-glucosamine [extracellular space] ⇌ N-acetyl-D-glucosamine [periplasm]. N-acetyl-D-glucosamine diffusion extracellular to periplasm, no gene assigned.
- N-acetyl-D-glucosamine [periplasm] + H+ [periplasm] → N-acetyl-D-glucosamine [cytosol] + H+ [cytosol]. N-acetylglucosamine transport via proton symport irreversible, periplasmatic, no gene assigned.
- N-acetyl-D-glucosamine [periplasm] + Phosphoenolpyruvate [cytosol] → N-acetyl-D-glucosamine 6-phosphate(2-) [cytosol] + Pyruvate [cytosol]. N-Acetyl-D-glucosamine transport via PEP:Pyr PTS, periplasmatic, no gene assigned.
- H+ [periplasm] + Pyruvate [periplasm] ⇌ H+ [cytosol] + Pyruvate [cytosol]. Transport of Pyruvate Reversible via Proton Symport, periplasmatic, no gene assigned.
- Acetaminophen glucuronide [extracellular space] ⇌ Acetaminophen glucuronide [periplasm]. Acetaminophen glucuronide diffusion extracellular to periplasm, no gene assigned.
- Acetaminophen glucuronide [periplasm] + H+ [periplasm] → Acetaminophen glucuronide [cytosol] + H+ [cytosol]. Glucuronate transport in via proton symport Acetaminophen glucuronide, periplasmatic, no gene assigned.
- Acetaminophen Glucuronide [extracellular space] ⇌ Acetaminophen Glucuronide [periplasm]. Acetaminophen Glucuronide diffusion extracellular to periplasm, no gene assigned.
- Acetaminophen Glucuronide [periplasm] + H+ [periplasm] → Acetaminophen Glucuronide [cytosol] + H+ [cytosol]. Glucuronate transport in via proton symport Acetaminophen Glucuronide, periplasmatic, no gene assigned.
- acetaminophen/ paracetamol [cytosol] → acetaminophen/ paracetamol [periplasm]. beta-glucuronidase reaction product export Acetaminophen, periplasmatic, no gene assigned.
- acetaminophen/ paracetamol [extracellular space] ⇌ acetaminophen/ paracetamol [periplasm]. acetaminophen/ paracetamol diffusion extracellular to periplasm, no gene assigned.
- N-acetylneuraminate [extracellular space] ⇌ N-acetylneuraminate [periplasm]. N-acetylneuraminate diffusion extracellular to periplasm, no gene assigned.
- N-acetylneuraminate [periplasm] + ATP [cytosol] + H2O [cytosol] → N-acetylneuraminate [cytosol] + ADP [cytosol] + H+ [cytosol] + phosphate [cytosol]. N-acetylneuraminic acid uptake via ABC transporter, periplasmatic, no gene assigned.
- Acetyl 4-Aminobenzoylglycine Glucuronide [extracellular space] ⇌ Acetyl 4-Aminobenzoylglycine Glucuronide [periplasm]. Acetyl 4-Aminobenzoylglycine Glucuronide diffusion extracellular to periplasm, no gene assigned.
- Acetyl 4-Aminobenzoylglycine Glucuronide [periplasm] + H+ [periplasm] → Acetyl 4-Aminobenzoylglycine Glucuronide [cytosol] + H+ [cytosol]. Glucuronate transport in via proton symport Acetyl 4-Aminobenzoylglycine Glucuronide, periplasmatic, no gene assigned.
- Acetyl 4-Aminobenzoylglycine [cytosol] → Acetyl 4-Aminobenzoylglycine [periplasm]. beta-glucuronidase reaction product export Acetyl 4-Aminobenzoylglycine, periplasmatic, no gene assigned.
- Acetyl 4-Aminobenzoylglycine [extracellular space] ⇌ Acetyl 4-Aminobenzoylglycine [periplasm]. Acetyl 4-Aminobenzoylglycine diffusion extracellular to periplasm, no gene assigned.
- Acetate [extracellular space] ⇌ Acetate [periplasm]. acetate diffusion extracellular to periplasm, no gene assigned.
- Acetate [periplasm] ⇌ Acetate [cytosol]. acetate transporter, periplasmatic, no gene assigned.
- Adenine [extracellular space] ⇌ Adenine [periplasm]. Adenine diffusion extracellular to periplasm, no gene assigned.
- Adenosine [extracellular space] ⇌ Adenosine [periplasm]. Adenosine diffusion extracellular to periplasm, no gene assigned.
- Adenosine [periplasm] + H+ [periplasm] ⇌ Adenosine [cytosol] + H+ [cytosol]. Adenosine Transport Cnt3, periplasmatic, no gene assigned.
- Adenosylcobalamin [extracellular space] ⇌ Adenosylcobalamin [periplasm]. Adenosylcobalamin diffusion extracellular to periplasm, no gene assigned.
- Adenosylcobalamin [periplasm] + ATP [cytosol] + H2O [cytosol] → Adenosylcobalamin [cytosol] + ADP [cytosol] + H+ [cytosol] + phosphate [cytosol]. Adenosylcobalamin transport via ABC system, periplasmatic, no gene assigned.
- Adenosylcobalamin [cytosol] → Adenosylcobalamin [periplasm]. Release of B12 by SIMPle Diffusion, periplasmatic, no gene assigned.
- 2-Oxoglutarate [extracellular space] ⇌ 2-Oxoglutarate [periplasm]. 2-Oxoglutarate diffusion extracellular to periplasm, no gene assigned.
- 2-Oxoglutarate [periplasm] + H+ [periplasm] ⇌ 2-Oxoglutarate [cytosol] + H+ [cytosol]. 2-oxoglutarate reversible transport via symport, periplasmatic, no gene assigned.
- L-alanyl-L-aspartate [extracellular space] ⇌ L-alanyl-L-aspartate [periplasm]. L-alanyl-L-aspartate diffusion extracellular to periplasm, no gene assigned.
- L-alanyl-L-aspartate [periplasm] + ATP [cytosol] + H2O [cytosol] → ADP [cytosol] + L-alanyl-L-aspartate [cytosol] + H+ [cytosol] + phosphate [cytosol]. L-alanyl-L-aspartate transport via ABC system, periplasmatic, no gene assigned.
- L-alanyl-L-glutamine [extracellular space] ⇌ L-alanyl-L-glutamine [periplasm]. L-alanyl-L-glutamine diffusion extracellular to periplasm, no gene assigned.
- L-alanyl-L-glutamine [periplasm] + ATP [cytosol] + H2O [cytosol] → ADP [cytosol] + L-alanyl-L-glutamine [cytosol] + H+ [cytosol] + phosphate [cytosol]. L-alanyl-L-glutamine transport via ABC system, periplasmatic, no gene assigned.
- L-alanyl-L-glutamate [extracellular space] ⇌ L-alanyl-L-glutamate [periplasm]. L-alanyl-L-glutamate diffusion extracellular to periplasm, no gene assigned.
- L-alanyl-L-glutamate [periplasm] + ATP [cytosol] + H2O [cytosol] → ADP [cytosol] + L-alanyl-L-glutamate [cytosol] + H+ [cytosol] + phosphate [cytosol]. L-alanyl-L-glutamate transport via ABC system, periplasmatic, no gene assigned.
- L-alanylglycine [extracellular space] ⇌ L-alanylglycine [periplasm]. L-alanylglycine diffusion extracellular to periplasm, no gene assigned.
- L-alanylglycine [periplasm] + ATP [cytosol] + H2O [cytosol] → ADP [cytosol] + L-alanylglycine [cytosol] + H+ [cytosol] + phosphate [cytosol]. L-alanylglycine transport via ABC system, periplasmatic, no gene assigned.
- L-alanyl-L-histidine [extracellular space] ⇌ L-alanyl-L-histidine [periplasm]. L-alanyl-L-histidine diffusion extracellular to periplasm, no gene assigned.
- L-alanyl-L-histidine [periplasm] + ATP [cytosol] + H2O [cytosol] → ADP [cytosol] + L-alanyl-L-histidine [cytosol] + H+ [cytosol] + phosphate [cytosol]. L-alanyl-L-histidine transport via ABC system, periplasmatic, no gene assigned.
- L-alanyl-L-leucine [extracellular space] ⇌ L-alanyl-L-leucine [periplasm]. L-alanyl-L-leucine diffusion extracellular to periplasm, no gene assigned.
- L-alanyl-L-leucine [periplasm] + ATP [cytosol] + H2O [cytosol] → ADP [cytosol] + L-alanyl-L-leucine [cytosol] + H+ [cytosol] + phosphate [cytosol]. L-alanyl-L-leucine transport via ABC system, periplasmatic, no gene assigned.
- L-alanyl-L-threonine [extracellular space] ⇌ L-alanyl-L-threonine [periplasm]. L-alanyl-L-threonine diffusion extracellular to periplasm, no gene assigned.
- L-alanyl-L-threonine [periplasm] + ATP [cytosol] + H2O [cytosol] → ADP [cytosol] + L-alanyl-L-threonine [cytosol] + H+ [cytosol] + phosphate [cytosol]. L-alanyl-L-threonine transport via ABC system, periplasmatic, no gene assigned.
- D-alanine [extracellular space] ⇌ D-alanine [periplasm]. D-alanine diffusion extracellular to periplasm, no gene assigned.
- D-alanine [periplasm] + H+ [periplasm] ⇌ D-alanine [cytosol] + H+ [cytosol]. D-Alanine Transport via Proton Symport, periplasmatic, no gene assigned.
- L-alanine [extracellular space] ⇌ L-alanine [periplasm]. L-alanine diffusion extracellular to periplasm, no gene assigned.
- L-alanine [periplasm] ⇌ L-alanine [cytosol]. Transport of Alanine via Pat4, periplasmatic, no gene assigned.
- L-alanine [periplasm] + H+ [periplasm] → L-alanine [cytosol] + H+ [cytosol]. L-alanine transport in via proton symport, periplasmatic, no gene assigned.
- 4-Hydroxyalprazolam Glucuronide [extracellular space] ⇌ 4-Hydroxyalprazolam Glucuronide [periplasm]. 4-Hydroxyalprazolam Glucuronide diffusion extracellular to periplasm, no gene assigned.
- 4-Hydroxyalprazolam Glucuronide [periplasm] + H+ [periplasm] → 4-Hydroxyalprazolam Glucuronide [cytosol] + H+ [cytosol]. Glucuronate transport in via proton symport 4-Hydroxyalprazolam Glucuronide, periplasmatic, no gene assigned.
- 4-Hydroxyalprazolam [cytosol] → 4-Hydroxyalprazolam [periplasm]. beta-glucuronidase reaction product export 4-Hydroxyalprazolam, periplasmatic, no gene assigned.
- 4-Hydroxyalprazolam [extracellular space] ⇌ 4-Hydroxyalprazolam [periplasm]. 4-Hydroxyalprazolam diffusion extracellular to periplasm, no gene assigned.
- Alpha-Hydroxyalprazolam Glucuronide [extracellular space] ⇌ Alpha-Hydroxyalprazolam Glucuronide [periplasm]. Alpha-Hydroxyalprazolam Glucuronide diffusion extracellular to periplasm, no gene assigned.
- Alpha-Hydroxyalprazolam Glucuronide [periplasm] + H+ [periplasm] → Alpha-Hydroxyalprazolam Glucuronide [cytosol] + H+ [cytosol]. Glucuronate transport in via proton symport Alpha-Hydroxyalprazolam Glucuronide, periplasmatic, no gene assigned.
- Alpha-Hydroxyalprazolam [cytosol] → Alpha-Hydroxyalprazolam [periplasm]. beta-glucuronidase reaction product export Alpha-Hydroxyalprazolam, periplasmatic, no gene assigned.
- Alpha-Hydroxyalprazolam [extracellular space] ⇌ Alpha-Hydroxyalprazolam [periplasm]. Alpha-Hydroxyalprazolam diffusion extracellular to periplasm, no gene assigned.
- Desmethylalfentanil Glucuronide (AM14 Glucuronide) [extracellular space] ⇌ Desmethylalfentanil Glucuronide (AM14 Glucuronide) [periplasm]. Desmethylalfentanil Glucuronide (AM14 Glucuronide) diffusion extracellular to periplasm, no gene assigned.